Mada85 (Talon-Jost/SynCom): acetate conversion to acetyl-CoA
Organism: an organism or community that the file does not name
3 reactions and 1 gene.

1. Acetate:CoA ligase (AMP-forming), EC 6.2.1.1
   ATP + CoA + Acetate -> PPi + H+ + AMP + Acetyl-CoA  (cytosol)
   Genes: gnl_DSMZ_unitig_0_quiver_consensus_2781453_2783348
   KEGG R00235; MetaNetX MNXR95413

2. ATP:acetate adenylyltransferase, EC 6.2.1.1
   ATP + Acetate -> PPi + Acetyl adenylate  (cytosol)
   Genes: gnl_DSMZ_unitig_0_quiver_consensus_2781453_2783348
   KEGG R00316; MetaNetX MNXR105307

3. acetyl adenylate:CoA acetyltransferase, EC 6.2.1.1
   CoA + Acetyl adenylate -> H+ + AMP + Acetyl-CoA  (cytosol)
   Genes: gnl_DSMZ_unitig_0_quiver_consensus_2781453_2783348
   KEGG R00236; MetaNetX MNXR105304